bigg_universe (cdanielmachado/carveme): Alternate Carbon, Levulinate Metabolism
Organism: an organism or community that the file does not name
8 reactions.
The model file names no subsystems; reactions are grouped by the subsystem or pathway that their identifiers have in BiGG, VMH, KEGG or MetaCyc, so a group may be only a fragment of its pathway.

reaction | equation | compartment | EC | gene rule | PMID
4 Hydroxypentanoate CoA ligase | 4 Hydroxypentanoate + ATP + CoA <-> 4 Hydroxypentanoyl CoA + AMP + Diphosphate | cytosol | - | - | -
4 Hydroxypentanoyl CoA kinase | 4 Hydroxypentanoyl CoA + ATP <-> 4 Phosphooxypentanoyl CoA + ADP + H+ | cytosol | - | - | -
4 (Phosphooxy pentanoyl CoA mutase | 4 Phosphooxypentanoyl CoA <-> 3 Pentenoyl CoA + Phosphate | cytosol | - | - | -
4 (Phosphooxy pentanoyl CoA mutase | 3 Pentenoyl CoA <-> 2 Pentenoyl CoA | cytosol | - | - | -
4 (Phosphooxy pentanoyl CoA mutase | 2 Pentenoyl CoA + H2O <-> 3-Hydroxypentoyl-CoA | cytosol | - | - | -
4 Oxopentanoyl CoA 4 dehydrogenase (NAD) | 4 Oxopentanoyl CoA + H+ + NADH <-> 4 Hydroxypentanoyl CoA + NAD+ | cytosol | - | - | -
4 Oxopentanoyl CoA 4 dehydrogenase (NADP) | 4 Oxopentanoyl CoA + H+ + NADPH <-> 4 Hydroxypentanoyl CoA + NADP+ | cytosol | - | - | -
Levulinate CoA ligase | 4 Oxopentanoate + ATP + CoA <-> 4 Oxopentanoyl CoA + AMP + Diphosphate | cytosol | - | - | -